Protein export - Anaeromyxobacter dehalogenans 2CP-C
KEGG pathway ade03060
Organism: Anaeromyxobacter dehalogenans 2CP-C (Prokaryotes > Bacteria > Myxococcota > Anaeromyxobacter)
Projected from a reference pathway through KEGG orthologs, so not all of it need apply to this organism.
Class: Genetic Information Processing > Folding, sorting and degradation

## Genes
Adeh_1926: protein translocase subunit secY/sec61 alpha [K03076]
Adeh_1586: protein translocase subunit secE/sec61 gamma [K03073]
Adeh_1533: protein translocase subunit secG [K03075]
Adeh_2540: protein-export membrane protein SecD [K03072]
Adeh_2539: protein translocase subunit secF [K03074]
Adeh_2541: protein translocase subunit yajC [K03210]
Adeh_4358: protein translocase subunit yidC [K03217]
Adeh_0736: protein translocase subunit secA [K03070; EC 7.4.2.8]
Adeh_3307: signal recognition particle subunit FFH/SRP54 (srp54) [K03106; EC 3.6.5.4]
ffs (Adeh_R0053): SRP RNA; RNA component of signal recognition particle [K01983]
Adeh_0673: signal recognition particle-docking protein FtsY [K03110]
Adeh_1332: sec-independent translocation protein mttA/Hcf106 [K03116]
Adeh_0060: sec-independent translocation protein mttA/Hcf106 [K03117]
Adeh_0061: Sec-independent protein translocase TatC [K03118]
Adeh_1615: signal peptidase I, Serine peptidase, MEROPS family S26A [K03100; EC 3.4.21.89]
Adeh_4158: signal peptidase I, Serine peptidase, MEROPS family S26A [K03100; EC 3.4.21.89]
Adeh_0013: signal peptidase II, Aspartic peptidase, MEROPS family A08 [K03101; EC 3.4.23.36]
